pyruvate fermentation to butanol II (engineered) in Nostoc punctiforme
Subsystem of Nostoc-punctiforme (paromita98/RECONSTRUCTION-OF-GENOME-SCALE-METABOLIC-MODEL), a genome-scale metabolic model of Nostoc punctiforme. It holds 21 reactions and 1 gene.

1. Acetyl-CoA:acetyl-CoA C-acetyltransferase (rxn00178_c0), EC 2.3.1.16, 2.3.1.9
   2 Acetyl-CoA ⇌ CoA + Acetoacetyl-CoA  (cytosol)

2. (S)-3-Hydroxybutanoyl-CoA:NAD+ oxidoreductase (rxn01451_c0), EC 1.1.1.35
   NAD + (S)-3-Hydroxybutyryl-CoA ⇌ H+ + NADH + Acetoacetyl-CoA  (cytosol)
   Genes: NC_010628_1_4313348_4312551

3. butanoyl-CoA:acetyl-CoA C-butanoyltransferase (rxn00874_c0), EC 2.3.1.16
   Acetyl-CoA + Butyryl-CoA ⇌ CoA + 3-Oxohexanoyl-CoA  (cytosol)

4. (S)-Hydroxyhexanoyl-CoA:NAD+ oxidoreductase (rxn03249_c0), EC 1.1.1.35
   NAD + (S)-Hydroxyhexanoyl-CoA ⇌ H+ + NADH + 3-Oxohexanoyl-CoA  (cytosol)
   Genes: NC_010628_1_4313348_4312551

5. (S)-3-Hydroxyhexadecanoyl-CoA:NAD+ oxidoreductase (rxn03239_c0), EC 1.1.1.35
   NAD + (S)-3-Hydroxyhexadecanoyl-CoA ⇌ H+ + NADH + 3-Oxopalmitoyl-CoA  (cytosol)
   Genes: NC_010628_1_4313348_4312551

6. (S)-3-Hydroxydodecanoyl-CoA:NAD+ oxidoreductase (rxn03242_c0), EC 1.1.1.35
   NAD + (S)-3-Hydroxydodecanoyl-CoA ⇌ H+ + NADH + 3-Oxododecanoyl-CoA  (cytosol)
   Genes: NC_010628_1_4313348_4312551

7. (S)-Hydroxydecanoyl-CoA:NAD+ oxidoreductase (rxn03244_c0), EC 1.1.1.35
   NAD + (S)-Hydroxydecanoyl-CoA ⇌ H+ + NADH + 3-Oxodecanoyl-CoA  (cytosol)
   Genes: NC_010628_1_4313348_4312551

8. (S)-Hydroxyoctanoyl-CoA:NAD+ oxidoreductase (rxn03246_c0), EC 1.1.1.35
   NAD + (S)-Hydroxyoctanoyl-CoA ⇌ H+ + NADH + 3-Oxooctanoyl-CoA  (cytosol)
   Genes: NC_010628_1_4313348_4312551

9. 3alpha,7alpha,24-trihydroxy-5beta-cholestanoyl-CoA:NAD+ oxidoreductase (rxn03287_c0), EC 1.1.1.35
   NAD + 3alpha,7alpha,24-Trihydroxy-5beta-cholestanoyl-CoA ⇌ H+ + NADH + 3alpha,7alpha-Dihydroxy-5beta-24-oxocholestanoyl-CoA  (cytosol)
   Genes: NC_010628_1_4313348_4312551

10. 3alpha,7alpha,12alpha,24-tetrahydroxy-5beta-cholestanoyl-CoA:NAD+ oxidoreductase (rxn03289_c0), EC 1.1.1.35
   NAD + 3alpha,7alpha,12alpha,24-Tetrahydroxy-5beta-cholestanoyl-CoA ⇌ H+ + NADH + 3alpha,7alpha,12alpha-Trihydroxy-5beta-24-oxocholestanoyl-CoA  (cytosol)
   Genes: NC_010628_1_4313348_4312551

11. 3alpha,7alpha,12alpha,24-tetrahydroxy-5beta-cholestanoyl-CoA:NAD+ oxidoreductase (rxn15495_c0), EC 1.1.1.35
   NAD + (24R,25R)-3alpha,7alpha,12alpha,24-Tetrahydroxy-5beta-cholestan-26- oyl-CoA ⇌ H+ + NADH + 3alpha,7alpha,12alpha-Trihydroxy-5beta-24-oxocholestanoyl-CoA  (cytosol)
   Genes: NC_010628_1_4313348_4312551

12. (3S)-3-Hydroxyacyl-CoA:NAD+ oxidoreductase (rxn03860_c0), EC 1.1.1.35
   NAD + (Hydroxymethylphenyl)succinyl-CoA ⇌ H+ + NADH + Benzoylsuccinyl-CoA  (cytosol)
   Genes: NC_010628_1_4313348_4312551

13. (S)-3-hydroxyacyl-CoA:NAD+ oxidoreductase (rxn04750_c0), EC 1.1.1.35
   H+ + NADH + 3-Oxoadipyl-CoA → NAD + (3S)-3-Hydroxyadipyl-CoA  (cytosol)
   Genes: NC_010628_1_4313348_4312551

14. (3S)-3-Hydroxyacyl-CoA:NAD+ oxidoreductase (rxn06037_c0), EC 1.1.1.35
   NAD + (S)-3-Hydroxyacyl-CoA ⇌ H+ + NADH + 3-Oxoacyl-CoA  (cytosol)
   Genes: NC_010628_1_4313348_4312551

15. (S)-3-Hydroxytetradecanoyl-CoA:NAD+ oxidoreductase (rxn06777_c0), EC 1.1.1.35
   H+ + NADH + 3-Oxotetradecanoyl-CoA → NAD + (S)-3-Hydroxytetradecanoyl-CoA  (cytosol)
   Genes: NC_010628_1_4313348_4312551

16. rxn07680 (rxn07680_c0), EC 1.1.1.35
   NAD + 3-Hydroxy-OPC8-CoA ⇌ H+ + NADH + 3-Oxo-OPC8-CoA  (cytosol)
   Genes: NC_010628_1_4313348_4312551

17. rxn07684 (rxn07684_c0), EC 1.1.1.35
   NAD + 3-Hydroxy-OPC6-CoA ⇌ H+ + NADH + 3-Oxo-OPC6-CoA  (cytosol)
   Genes: NC_010628_1_4313348_4312551

18. rxn07688 (rxn07688_c0), EC 1.1.1.35
   NAD + 3-Hydroxy-OPC4-CoA ⇌ H+ + NADH + 3-Oxo-OPC4-CoA  (cytosol)
   Genes: NC_010628_1_4313348_4312551

19. 3-hydroxy-5-methylhex-4-enoyl-CoA:NAD+ oxidoreductase (rxn07883_c0), EC 1.1.1.35
   NAD + 3-Hydroxy-5-methylhex-4-enoyl-CoA ⇌ H+ + NADH + 5-Methyl-3-oxo-4-hexenoyl-CoA  (cytosol)
   Genes: NC_010628_1_4313348_4312551

20. 3-hydroxyacyl-CoA dehydrogenase (3-oxooctadecanoyl-CoA) (rxn08700_c0), EC 1.1.1.35
   NAD + (S)-3-Hydroxyoctadecanoyl-CoA → H+ + NADH + 3-Oxostearoyl-CoA  (cytosol)
   Genes: NC_010628_1_4313348_4312551

21. 3-Hydroxy-2-methylpropanoate:NAD+ oxidoreductase (rxn15510_c0), EC 1.1.1.35
   NAD + (2R)-3-hydroxy-2-methylpropanoate ⇌ H+ + NADH + (2S)-2-methyl-3-oxopropanoate  (cytosol)
   Genes: NC_010628_1_4313348_4312551